263.91 (emmamglass/Bacterial_Pathogens_GENRE_Database): Glycerolipid metabolism
Organism: Francisella tularensis
7 reactions and 10 genes.
The model file names no subsystems; reactions are grouped by the subsystem or pathway that their identifiers have in BiGG, VMH, KEGG or MetaCyc, so a group may be only a fragment of its pathway.
Gene identifiers with a prefix, such as ftw:FTW_0025, appear to be sequence matches in KEGG and can belong to other species.

reaction | equation | compartment | EC | gene rule | PMID
rxn06140_c: Acyl-Coa:1-Acyl-Sn-Glycerol-3-Phosphate 2-O-Acyltransferase | 1,2-diacyl-sn-glycerol 3-phosphate + CoA + 2 H+ <=> 1-Acyl-sn-glycerol 3-phosphate + Acyl-CoA | cytosol | 2.3.1.51 | ftw:FTW_0025 or mvd:AWU67_03990 or fto:X557_00450 | -
rxn05901_c: acyl-CoA:sn-glycerol-3-phosphate 1-O-acyltransferase | H+ + Glycerol-3-phosphate + Acyl-CoA <=> CoA + 1-Acyl-sn-glycerol 3-phosphate | cytosol | 2.3.1.15 | ftu:FTT_1372 or fto:X557_04435 | -
rxn06138_c: 1,2-Diacyl-sn-glycerol 3-phosphate phosphohydrolase | H2O + 1,2-diacyl-sn-glycerol 3-phosphate <=> 1,2-Diacyl-sn-glycerol + Phosphate | cytosol | 3.1.3.4, 3.1.3.81 | ftl:FTL_1728 | -
rxn15536_c: Diacylglycerol Acylhydrolase | H2O + 1,2-Diacyl-sn-glycerol <=> Carboxylic acid + Glyceride + H+ | cytosol | 3.1.1.3, 3.1.1.79 | metg:HT051_13910 | -
rxn15315_c: Triacylglycerol acylhydrolase | Triglyceride + H2O <=> 1,2-Diacyl-sn-glycerol + Fatty acid + H+ | cytosol | 3.1.1.3 | metg:HT051_13910 | -
rxn00615_c: ATP:glycerol 3-phosphotransferase | ATP + Glycerol <=> ADP + H+ + Glycerol-3-phosphate | cytosol | 2.7.1.30 | ftu:FTT_0130 | -
rxn32139_c: D-Glyceraldehyde:Nad+ Oxidoreductase | H2O + NAD + D-Glyceraldehyde => NADH + 2 H+ + Glycerate | cytosol | 1.2.1.3 | ftd:AS84_1566 or sld:T261_0279 | -